One subsystem of KBase model GCF_002222635.1, a genome-scale metabolic model of Pseudosulfitobacter pseudonitzschiae: 6 reactions and 5 genes.
The model file names no subsystems; reactions are grouped by the subsystem or pathway that their identifiers have in BiGG, VMH, KEGG or MetaCyc, so a group may be only a fragment of its pathway.

1. dTTP:alpha-D-glucose-1-phosphate thymidylyltransferase, EC 2.7.7.24
   Glucose-1-phosphate + TTP ⇌ PPi + dTDPglucose  (cytosol)
   Genes: SULPSESMR1_RS19710

2. dTDPglucose 4,6-hydro-lyase, EC 4.2.1.46
   dTDPglucose → H2O + dTDP-4-oxo-6-deoxy-D-glucose  (cytosol)
   Genes: SULPSESMR1_RS19705

3. dTDP-4-dehydro-6-deoxy-D-glucose 3,5-epimerase, EC 5.1.3.13
   dTDP-4-oxo-6-deoxy-D-glucose ⇌ dTDP-4-oxo-L-rhamnose  (cytosol)
   Genes: SULPSESMR1_RS19700

4. dTDP-6-deoxy-L-mannose:NADP+ 4-oxidoreductase, EC 1.1.1.133
   NADPH + H+ + dTDP-4-oxo-L-rhamnose → NADP + dTDP-rhamnose  (cytosol)

5. 1D-myo-Inositol 3-phosphate phosphohydrolase, EC 3.1.3.25
   H2O + Inositol 3-phosphate → Phosphate + L-Inositol  (cytosol)
   Genes: SULPSESMR1_RS10310

6. ATP:D-glucose 6-phosphotransferase, EC 2.7.1.1, 2.7.1.2
   ATP + D-Glucose ⇌ ADP + H+ + D-glucose-6-phosphate  (cytosol)
   Genes: SULPSESMR1_RS01345

Subsystem: Streptomycin biosynthesis